One subsystem of Lactobacillus gasseri DSM 14869 (Tjmoutinho/Lactobacillus), a genome-scale metabolic model of Lactobacillus gasseri DSM 14869: 7 reactions and 8 genes.
The model file names no subsystems; reactions are grouped by the subsystem or pathway that their identifiers have in BiGG, VMH, KEGG or MetaCyc, so a group may be only a fragment of its pathway.

reaction | equation | compartment | EC | gene rule | PMID
D-xylose aldose-ketose-isomerase | Xylose <-> D-Lyxulose | cytosol | 5.3.1.5 | 1380360_._3_._peg_._286 | -
UTP:alpha-D-glucose-1-phosphate uridylyltransferase | UTP + Glucose-1-phosphate <-> PPi + UDP-glucose | cytosol | 2.7.7.9 | 1380360_._3_._peg_._895 | -
rxn05122 | H2O + Digalacturonate <-> 2 D-Galacturonate | cytosol | 3.2.1.67 | 1380360_._3_._peg_._1269 | -
L-ribulose-5-phosphate 3-epimerase | L-ribulose-5-phosphate <-> L-Xylulose 5-phosphate | cytosol | 5.-.-.-, 5.1.3.1, 5.1.3.22 | 1380360_._3_._peg_._222 | -
L-Arabitol:NADP+ 1-oxidoreductase | NADP + L-Lyxitol <-> NADPH + H+ + L-Arabinose | cytosol | 1.1.1.21 | 1380360_._3_._peg_._15 or 1380360_._3_._peg_._621 | -
L-Arabinose aldose-ketose-isomerase | L-Arabinose <-> L-Ribulose | cytosol | 5.3.1.4 | 1380360_._3_._peg_._280 | -
L-xylulose 1-phosphate glycolaldehyde-lyase (glycerone-phosphate-forming) | L-Xylulose 1-phosphate <-> Glycerone-phosphate + Glycolaldehyde | cytosol | 4.1.2.19 | 1380360_._3_._peg_._910 | -

Genes: 1380360_._3_._peg_._280, 1380360_._3_._peg_._286, 1380360_._3_._peg_._895, 1380360_._3_._peg_._1269, 1380360_._3_._peg_._222, 1380360_._3_._peg_._15, 1380360_._3_._peg_._621, 1380360_._3_._peg_._910

Subsystem: Pentose and glucuronate interconversions